One subsystem of Streptococcus_danieliae_DSM22233.comb (thh32/MiMiC2), a genome-scale metabolic model of Streptococcus danieliae: 5 reactions and 12 genes.
The model file names no subsystems; reactions are grouped by the subsystem or pathway that their identifiers have in BiGG, VMH, KEGG or MetaCyc, so a group may be only a fragment of its pathway.

1. ATP phosphohydrolase (protein-secreting), EC 7.3.2.1, 3.6.3.27
   H2O + ATP => H+ + ADP + Phosphate  (cytosol)
   Genes: ((NODE_14_length_4231_cov_1.993260_2800_1286 or NODE_186_length_1692_cov_1.346749_1596_88 or NODE_211_length_1628_cov_1.609284_1499_39 or NODE_215_length_1616_cov_1.177388_549_1286 or NODE_253_length_1483_cov_1.102418_1328_660) and (NODE_251_length_1485_cov_0.851562_1092_355 or NODE_82_length_2304_cov_1.229008_1318_587) and NODE_253_length_1483_cov_1.102418_639_1 and NODE_253_length_1483_cov_1.102418_1481_1062 and NODE_273_length_1410_cov_1.320330_7_1092 and NODE_55_length_2616_cov_1.397007_2171_2614) or NODE_120_length_2002_cov_1.155325_713_1417

2. Teichoic acid (unsubstituted) export, EC 7.5.2.4, 3.6.3.40
   Prenol-45n teichoic acid + Peptidoglycan polymer (n-1 subunits) <=> H+ + Undecaprenylphosphate + glycerol teichoic acid (n=45), linked, unsubstituted  (cytosol)
   Genes: NODE_120_length_2002_cov_1.155325_713_1417

3. Teichoic acid (glucose substituted) export, EC 7.5.2.4, 3.6.3.40
   Peptidoglycan polymer (n-1 subunits) + Prenol-45n teichoic acid-glucose substituted <=> H+ + Undecaprenylphosphate + glycerol teichoic acid (n=45), linked, glucose substituted  (cytosol)
   Genes: NODE_120_length_2002_cov_1.155325_713_1417

4. Teichoic acid (D-alanine substituted) export, EC 7.5.2.4, 3.6.3.40
   Peptidoglycan polymer (n-1 subunits) + Prenol-45n teichoic acid-alanine substituted <=> H+ + Undecaprenylphosphate + glycerol teichoic acid (n=45), linked, D-ala substituted  (cytosol)
   Genes: NODE_120_length_2002_cov_1.155325_713_1417

5. UDP-N-acetyl-D-mannosamine:N-acetyl-beta-D-glucosaminyldiphosphoundecaprenol beta-1,4-N-acetylmannosaminyltransferase, EC 2.4.1.187
   UDP-N-acetyl-D-mannosamine + Undecaprenyl diphospho N-acetyl-glucosamine <=> UDP + N-Acetyl-beta-D-mannosaminyl-1,4-N-acetyl-D- glucosaminyldiphosphoundecaprenol  (cytosol)

Subsystem: poly(ribitol phosphate) wall teichoic acid biosynthesis I (B. subtilis)